Pathway: Biosynthesis of cofactors - Arsenophonus sp. aPb
KEGG pathway arse01240
Organism: Arsenophonus sp. aPb (Prokaryotes > Bacteria > Enterobacteria > Arsenophonus)
Projected from a reference pathway through KEGG orthologs, so not all of it need apply to this organism.
Only part of this genome's gene assignments is listed here.
Class: Pathway map

## Heme biosynthesis, plants and bacteria, glutamate => heme (module M00121, complete in this genome)
(1) L-Glutamate => L-Glutamyl-tRNA(Glu). tRNA(Glu) + L-Glutamate + ATP <=> L-Glutamyl-tRNA(Glu) + Diphosphate + AMP (R05578, EC 6.1.1.17). Catalysed by glutamyl-tRNA synthetase: gltX (QE177_09620).
(2) L-Glutamyl-tRNA(Glu) => (S)-4-Amino-5-oxopentanoate. L-Glutamyl-tRNA(Glu) + NADPH + H+ <=> (S)-4-Amino-5-oxopentanoate + tRNA(Glu) + NADP+ (R04109, EC 1.2.1.70). Catalysed by glutamyl-tRNA reductase: hemA (QE177_06545).
(3) (S)-4-Amino-5-oxopentanoate => 5-Aminolevulinate. Reaction R02272.
(4) 5-Aminolevulinate => Porphobilinogen. 2 5-Aminolevulinate <=> Porphobilinogen + 2 H2O (R00036, EC 4.2.1.24). Catalysed by porphobilinogen synthase: hemB (QE177_03370).
(5) Porphobilinogen => Hydroxymethylbilane. 4 Porphobilinogen + H2O <=> Hydroxymethylbilane + 4 Ammonia (R00084, EC 2.5.1.61). Catalysed by hydroxymethylbilane synthase: hemC (QE177_00995).
(6) Hydroxymethylbilane => Uroporphyrinogen III. Hydroxymethylbilane <=> Uroporphyrinogen III + H2O (R03165, EC 4.2.1.75). Catalysed by uroporphyrinogen-III synthase: hemD (QE177_00990).
(7) Uroporphyrinogen III => Coproporphyrinogen III. Uroporphyrinogen III <=> Coproporphyrinogen III + 4 CO2 (R03197, EC 4.1.1.37). Catalysed by uroporphyrinogen decarboxylase: hemE (QE177_13545).
(8) Coproporphyrinogen III => Protoporphyrinogen IX. Coproporphyrinogen III + Oxygen <=> Protoporphyrinogen IX + 2 CO2 + 2 H2O (R03220, EC 1.3.3.3). Catalysed by coproporphyrinogen III oxidase: hemF (QE177_09690). Alternatively: Coproporphyrinogen III + 2 S-Adenosyl-L-methionine <=> Protoporphyrinogen IX + 2 CO2 + 2 L-Methionine + 2 5'-Deoxyadenosine (R06895, EC 1.3.98.3). Catalysed by oxygen-independent coproporphyrinogen III oxidase: hemN (QE177_00720).
(9) Protoporphyrinogen IX => Protoporphyrin. Protoporphyrinogen IX + 3 Quinone <=> Protoporphyrin + 3 Hydroquinone (R09489, EC 1.3.5.3). Catalysed by menaquinone-dependent protoporphyrinogen oxidase: hemG (QE177_11775).
(10) Protoporphyrin => Heme. Protoporphyrin + Fe2+ <=> Heme + 2 H+ (R00310, EC 4.98.1.1). Catalysed by protoporphyrin/coproporphyrin ferrochelatase: hemH (QE177_11090).

## Ubiquinone biosynthesis, prokaryotes, chorismate (+ polyprenyl-PP) => ubiquinol (module M00117, complete in this genome)
(1) Chorismate <=> 4-Hydroxybenzoate. 4-Hydroxybenzoate + Pyruvate <=> Chorismate (R01302, EC 4.1.3.40). Catalysed by chorismate lyase: ubiC (QE177_13175).
(2) 4-Hydroxybenzoate + all-trans-Polyprenyl diphosphate => 4-Hydroxy-3-polyprenylbenzoate. all-trans-Polyprenyl diphosphate + 4-Hydroxybenzoate <=> 4-Hydroxy-3-polyprenylbenzoate + Diphosphate (R05000, EC 2.5.1.39). Catalysed by 4-hydroxybenzoate polyprenyltransferase: ubiA (QE177_13170).
(3) 4-Hydroxy-3-polyprenylbenzoate => 2-Polyprenylphenol. Reaction R04985.
(4) 2-Polyprenylphenol => 2-Polyprenyl-6-hydroxyphenol. 2-Polyprenylphenol + NADPH + H+ + Oxygen <=> 2-Polyprenyl-6-hydroxyphenol + NADP+ + H2O (R08768, EC 1.14.13.240). Catalysed by 2-polyprenylphenol 6-hydroxylase: ubiI (QE177_10495).
(5) 2-Polyprenyl-6-hydroxyphenol => 2-Polyprenyl-6-methoxyphenol. 2-Polyprenyl-6-hydroxyphenol + S-Adenosyl-L-methionine <=> 2-Polyprenyl-6-methoxyphenol + S-Adenosyl-L-homocysteine (R08769, EC 2.1.1.222). Catalysed by 2-polyprenyl-6-hydroxyphenyl methylase / 3-demethylubiquinone-9 3-methyltransferase: ubiG (QE177_09170).
(6) 2-Polyprenyl-6-methoxyphenol => 2-Methoxy-6-all-trans-polyprenyl-1,4-benzoquinol. 2-Polyprenyl-6-methoxyphenol + Oxygen <=> 2-Methoxy-6-all-trans-polyprenyl-1,4-benzoquinol + H2O (R12658, EC 1.14.13.-). Catalysed by 2-octaprenyl-6-methoxyphenol hydroxylase: ubiH (QE177_10500).
(7) 2-Methoxy-6-all-trans-polyprenyl-1,4-benzoquinol => 5-Methoxy-2-methyl-3-(all-trans-polyprenyl)benzene-1,4-diol. Reaction R09737.
(8) 5-Methoxy-2-methyl-3-(all-trans-polyprenyl)benzene-1,4-diol => 3-Demethylubiquinol. 5-Methoxy-2-methyl-3-(all-trans-polyprenyl)benzene-1,4-diol + Reduced acceptor + Oxygen <=> 3-Demethylubiquinol + Acceptor + H2O (R12067, EC 1.14.99.60). Catalysed by 3-demethoxyubiquinol 3-hydroxylase: ubiF (QE177_04195).
(9) 3-Demethylubiquinol => Ubiquinol. S-Adenosyl-L-methionine + 3-Demethylubiquinol <=> S-Adenosyl-L-homocysteine + Ubiquinol (R12657, EC 2.1.1.64). Catalysed by 2-polyprenyl-6-hydroxyphenyl methylase / 3-demethylubiquinone-9 3-methyltransferase: ubiG.

## Pyridoxal phosphate biosynthesis, erythrose-4P => pyridoxal-P (module M00124, complete in this genome)
(1) D-Erythrose 4-phosphate <=> 4-Phospho-D-erythronate. D-Erythrose 4-phosphate + NAD+ + H2O <=> 4-Phospho-D-erythronate + NADH + H+ (R01825, EC 1.2.1.72). Catalysed by D-erythrose 4-phosphate dehydrogenase: epd (QE177_03235).
(2) 4-Phospho-D-erythronate <=> 2-Oxo-3-hydroxy-4-phosphobutanoate. 4-Phospho-D-erythronate + NAD+ <=> 2-Oxo-3-hydroxy-4-phosphobutanoate + NADH + H+ (R04210, EC 1.1.1.290). Catalysed by erythronate-4-phosphate dehydrogenase: pdxB (QE177_09440).
(3) 2-Oxo-3-hydroxy-4-phosphobutanoate <=> O-Phospho-4-hydroxy-L-threonine. O-Phospho-4-hydroxy-L-threonine + 2-Oxoglutarate <=> 2-Oxo-3-hydroxy-4-phosphobutanoate + L-Glutamate (R05085, EC 2.6.1.52). Catalysed by phosphoserine aminotransferase: serC (QE177_05220).
(4) O-Phospho-4-hydroxy-L-threonine => 2-Amino-3-oxo-4-phosphonooxybutyrate. O-Phospho-4-hydroxy-L-threonine + NAD+ <=> 2-Amino-3-oxo-4-phosphonooxybutyrate + NADH + H+ (R05681, EC 1.1.1.262). Catalysed by 4-hydroxythreonine-4-phosphate dehydrogenase: pdxA (QE177_02405).
(5) 2-Amino-3-oxo-4-phosphonooxybutyrate => 3-Amino-2-oxopropyl phosphate. 2-Amino-3-oxo-4-phosphonooxybutyrate <=> 3-Amino-2-oxopropyl phosphate + CO2 (R07406, EC 1.1.1.262). Catalysed by 4-hydroxythreonine-4-phosphate dehydrogenase: pdxA.
(6) 3-Amino-2-oxopropyl phosphate => Pyridoxine phosphate. 3-Amino-2-oxopropyl phosphate + 1-Deoxy-D-xylulose 5-phosphate <=> Pyridoxine phosphate + Orthophosphate + 2 H2O (R05838, EC 2.6.99.2). Catalysed by pyridoxine 5-phosphate synthase: pdxJ (QE177_09880).
(7) Pyridoxine phosphate => Pyridoxal phosphate. Pyridoxine phosphate + Oxygen <=> Hydrogen peroxide + Pyridoxal phosphate (R00278, EC 1.4.3.5). Catalysed by pyridoxamine 5'-phosphate oxidase: pdxH (QE177_07560).

## Riboflavin biosynthesis, plants and bacteria, GTP => riboflavin/FMN/FAD (module M00125, complete in this genome)
(1) GTP => 2,5-Diamino-6-(5-phospho-D-ribosylamino)pyrimidin-4(3H)-one. GTP + 4 H2O <=> Formate + 2,5-Diamino-6-(5-phospho-D-ribosylamino)pyrimidin-4(3H)-one + 2 Orthophosphate (R00425, EC 3.5.4.25). Catalysed by GTP cyclohydrolase II: ribA (QE177_07210).
(2) 2,5-Diamino-6-(5-phospho-D-ribosylamino)pyrimidin-4(3H)-one => 5-Amino-6-(5'-phosphoribosylamino)uracil. 2,5-Diamino-6-(5-phospho-D-ribosylamino)pyrimidin-4(3H)-one + H2O <=> 5-Amino-6-(5'-phosphoribosylamino)uracil + Ammonia (R03459, EC 3.5.4.26). Catalysed by diaminohydroxyphosphoribosylaminopyrimidine deaminase / 5-amino-6-(5-phosphoribosylamino)uracil reductase: ribD (QE177_11325).
(3) 5-Amino-6-(5'-phosphoribosylamino)uracil => 5-Amino-6-(5'-phospho-D-ribitylamino)uracil. 5-Amino-6-(5'-phospho-D-ribitylamino)uracil + NADP+ <=> 5-Amino-6-(5'-phosphoribosylamino)uracil + NADPH + H+ (R03458, EC 1.1.1.193). Catalysed by diaminohydroxyphosphoribosylaminopyrimidine deaminase / 5-amino-6-(5-phosphoribosylamino)uracil reductase: ribD.
(4) 5-Amino-6-(5'-phospho-D-ribitylamino)uracil => 5-Amino-6-(1-D-ribitylamino)uracil. 5-Amino-6-(5'-phospho-D-ribitylamino)uracil + H2O <=> 5-Amino-6-(1-D-ribitylamino)uracil + Orthophosphate (R07280, EC 3.1.3.104). Catalysed by FMN hydrolase / 5-amino-6-(5-phospho-D-ribitylamino)uracil phosphatase: yigB (QE177_01030).
(5) New starting compound: D-Ribulose 5-phosphate => L-3,4-Dihydroxybutan-2-one 4-phosphate. D-Ribulose 5-phosphate <=> L-3,4-Dihydroxybutan-2-one 4-phosphate + Formate (R07281, EC 4.1.99.12). Catalysed by 3,4-dihydroxy 2-butanone 4-phosphate synthase: ribB (QE177_02330).
(6) 5-Amino-6-(1-D-ribitylamino)uracil + L-3,4-Dihydroxybutan-2-one 4-phosphate => 6,7-Dimethyl-8-(D-ribityl)lumazine. 5-Amino-6-(1-D-ribitylamino)uracil + L-3,4-Dihydroxybutan-2-one 4-phosphate <=> 6,7-Dimethyl-8-(D-ribityl)lumazine + 2 H2O + Orthophosphate (R04457, EC 2.5.1.78). Catalysed by 6,7-dimethyl-8-ribityllumazine synthase: ribE (QE177_11320).
(7) 6,7-Dimethyl-8-(D-ribityl)lumazine => Riboflavin. Reaction R00066.
(8) Riboflavin => FMN. Reaction R00549.
(9) FMN => FAD. Reaction R00161.

## Menaquinone biosynthesis, chorismate (+ polyprenyl-PP) => menaquinol (module M00116, complete in this genome)
(1) Chorismate <=> Isochorismate (R01717, EC 5.4.4.2). Catalysed by menaquinone-specific isochorismate synthase: menF (QE177_09235).
(2) Isochorismate => 2-Succinyl-5-enolpyruvyl-6-hydroxy-3-cyclohexene-1-carboxylate. Isochorismate + 2-Oxoglutarate <=> 2-Succinyl-5-enolpyruvyl-6-hydroxy-3-cyclohexene-1-carboxylate + CO2 (R08165, EC 2.2.1.9). Catalysed by 2-succinyl-5-enolpyruvyl-6-hydroxy-3-cyclohexene-1-carboxylate synthase: menD (QE177_09230).
(3) 2-Succinyl-5-enolpyruvyl-6-hydroxy-3-cyclohexene-1-carboxylate => (1R,6R)-6-Hydroxy-2-succinylcyclohexa-2,4-diene-1-carboxylate. Reaction R08166.
(4) (1R,6R)-6-Hydroxy-2-succinylcyclohexa-2,4-diene-1-carboxylate => 2-Succinylbenzoate. 2-Succinylbenzoate + H2O <=> (1R,6R)-6-Hydroxy-2-succinylcyclohexa-2,4-diene-1-carboxylate (R04031, EC 4.2.1.113). Catalysed by o-succinylbenzoate synthase: menC (QE177_09215).
(5) 2-Succinylbenzoate => 2-Succinylbenzoyl-CoA. ATP + 2-Succinylbenzoate + CoA <=> AMP + Diphosphate + 2-Succinylbenzoyl-CoA (R04030, EC 6.2.1.26). Catalysed by o-succinylbenzoate---CoA ligase: menE (QE177_09210).
(6) 2-Succinylbenzoyl-CoA => 1,4-Dihydroxy-2-naphthoyl-CoA. 2-Succinylbenzoyl-CoA <=> 1,4-Dihydroxy-2-naphthoyl-CoA + H2O (R07263, EC 4.1.3.36). Catalysed by naphthoate synthase: menB (QE177_09220).
(7) 1,4-Dihydroxy-2-naphthoyl-CoA => 1,4-Dihydroxy-2-naphthoate. 1,4-Dihydroxy-2-naphthoyl-CoA + H2O <=> 1,4-Dihydroxy-2-naphthoate + CoA (R07262, EC 3.1.2.28). Catalysed by 1,4-dihydroxy-2-naphthoyl-CoA hydrolase: QE177_07650.
(8) 1,4-Dihydroxy-2-naphthoate + all-trans-Polyprenyl diphosphate => Demethylmenaquinol. Reaction R10757.
(9) Demethylmenaquinol => Menaquinol. Reaction R09736.

## Pimeloyl-ACP biosynthesis, BioC-BioH pathway, malonyl-ACP => pimeloyl-ACP (module M00572, complete in this genome)
(1) Malonyl-[acyl-carrier protein] => Malonyl-[acp] methyl ester. S-Adenosyl-L-methionine + Malonyl-[acyl-carrier protein] <=> S-Adenosyl-L-homocysteine + Malonyl-[acp] methyl ester (R09543, EC 2.1.1.197). Catalysed by malonyl-CoA O-methyltransferase: bioC (QE177_05925).
(2) Malonyl-[acp] methyl ester => 3-Ketoglutaryl-[acp] methyl ester. Malonyl-[acp] methyl ester + Malonyl-[acyl-carrier protein] <=> 3-Ketoglutaryl-[acp] methyl ester + CO2 + Acyl-carrier protein (R10115, EC 2.3.1.179, 2.3.1.41). Catalysed by 3-oxoacyl-[acyl-carrier-protein] synthase I: fabB (QE177_09455); 3-oxoacyl-[acyl-carrier-protein] synthase II: fabF (QE177_08690).
(3) 3-Ketoglutaryl-[acp] methyl ester => 3-Hydroxyglutaryl-[acp] methyl ester. Reaction R10116.
(4) 3-Hydroxyglutaryl-[acp] methyl ester => Enoylglutaryl-[acp] methyl ester. Reaction R10117.
(5) Enoylglutaryl-[acp] methyl ester => Glutaryl-[acp] methyl ester. Enoylglutaryl-[acp] methyl ester + NADPH + H+ <=> Glutaryl-[acp] methyl ester + NADP+ (R10118, EC 1.3.1.10). Catalysed by enoyl-[acyl-carrier protein] reductase I: fabI (QE177_07525).
(6) Glutaryl-[acp] methyl ester => 3-Ketopimeloyl-[acp] methyl ester. Glutaryl-[acp] methyl ester + Malonyl-[acyl-carrier protein] <=> 3-Ketopimeloyl-[acp] methyl ester + CO2 + Acyl-carrier protein (R10119, EC 2.3.1.179, 2.3.1.41). Catalysed by 3-oxoacyl-[acyl-carrier-protein] synthase I: fabB; 3-oxoacyl-[acyl-carrier-protein] synthase II: fabF.
(7) 3-Ketopimeloyl-[acp] methyl ester => 3-Hydroxypimeloyl-[acp] methyl ester. Reaction R10120.
(8) 3-Hydroxypimeloyl-[acp] methyl ester => Enoylpimeloyl-[acp] methyl ester. Reaction R10121.
(9) Enoylpimeloyl-[acp] methyl ester => Pimeloyl-[acyl-carrier protein] methyl ester. Enoylpimeloyl-[acp] methyl ester + NADPH + H+ <=> Pimeloyl-[acyl-carrier protein] methyl ester + NADP+ (R10122, EC 1.3.1.10). Catalysed by enoyl-[acyl-carrier protein] reductase I: fabI.
(10) Pimeloyl-[acyl-carrier protein] methyl ester => Pimeloyl-[acyl-carrier protein]. Pimeloyl-[acyl-carrier protein] methyl ester + H2O <=> Pimeloyl-[acyl-carrier protein] + Methanol (R09725, EC 3.1.1.85). Catalysed by pimeloyl-[acyl-carrier protein] methyl ester esterase: bioH (QE177_00630).

## Thiamine biosynthesis, prokaryotes, AIR (+ DXP/tyrosine) => TMP/TPP (module M00127, complete in this genome)
(1) Sulfur-carrier protein => Adenylyl-[sulfur-carrier protein]. Reaction R07459.
(2) Adenylyl-[sulfur-carrier protein] => Thiocarboxy-[sulfur-carrier protein]. [Enzyme]-S-sulfanylcysteine + Adenylyl-[sulfur-carrier protein] + Reduced acceptor <=> AMP + Thiocarboxy-[sulfur-carrier protein] + [Enzyme]-cysteine + Acceptor (R07461, EC 2.8.1.4). Catalysed by tRNA uracil 4-sulfurtransferase: thiI (QE177_11285).
(3) New starting compound: L-Tyrosine => Iminoglycine. L-Tyrosine + S-Adenosyl-L-methionine + Reduced acceptor <=> Iminoglycine + 4-Cresol + 5'-Deoxyadenosine + L-Methionine + Acceptor (R10246, EC 4.1.99.19). Catalysed by 2-iminoacetate synthase: thiH (QE177_13580).
(4) 1-Deoxy-D-xylulose 5-phosphate + Iminoglycine + Thiocarboxy-[sulfur-carrier protein] => 2-[(2R,5Z)-2-Carboxy-4-methylthiazol-5(2H)-ylidene]ethyl phosphate. Reaction R10247.
(5) 2-[(2R,5Z)-2-Carboxy-4-methylthiazol-5(2H)-ylidene]ethyl phosphate => 2-(2-Carboxy-4-methylthiazol-5-yl)ethyl phosphate. Reaction R09977.
(6) New starting compound: Aminoimidazole ribotide => 4-Amino-2-methyl-5-(phosphooxymethyl)pyrimidine. Aminoimidazole ribotide + S-Adenosyl-L-methionine <=> 4-Amino-2-methyl-5-(phosphooxymethyl)pyrimidine + 5'-Deoxyadenosine + L-Methionine + Formate + CO (R03472, EC 4.1.99.17). Catalysed by phosphomethylpyrimidine synthase: thiC (QE177_13555).
(7) 4-Amino-2-methyl-5-(phosphooxymethyl)pyrimidine => 4-Amino-5-hydroxymethyl-2-methylpyrimidine diphosphate. Reaction R04509.
(8) 4-Amino-5-hydroxymethyl-2-methylpyrimidine diphosphate + 2-(2-Carboxy-4-methylthiazol-5-yl)ethyl phosphate => Thiamin monophosphate. 4-Amino-5-hydroxymethyl-2-methylpyrimidine diphosphate + 2-(2-Carboxy-4-methylthiazol-5-yl)ethyl phosphate <=> Thiamin monophosphate + Diphosphate + CO2 (R10712, EC 2.5.1.3). Catalysed by thiamine-phosphate pyrophosphorylase: thiE (QE177_13560).
(9) Thiamin monophosphate => Thiamin diphosphate. ATP + Thiamin monophosphate <=> ADP + Thiamin diphosphate (R00617, EC 2.7.4.16). Catalysed by thiamine-monophosphate kinase: thiL (QE177_11310).

## Pyrimidine ribonucleotide biosynthesis, UMP => UDP/UTP,CDP/CTP (module M00052, complete in this genome)
(1) UMP <=> UDP. ATP + UMP <=> ADP + UDP (R00158, EC 2.7.4.22). Catalysed by uridylate kinase: pyrH (QE177_02625).
(2) UDP <=> UTP. ATP + UDP <=> ADP + UTP (R00156, EC 2.7.4.6). Catalysed by nucleoside-diphosphate kinase: ndk (QE177_09735).
(3) UTP => CTP. ATP + UTP + Ammonia <=> ADP + Orthophosphate + CTP (R00571, EC 6.3.4.2). Catalysed by CTP synthase: pyrG (QE177_03180). Alternatively: ATP + UTP + L-Glutamine + H2O <=> ADP + Orthophosphate + CTP + L-Glutamate (R00573, EC 6.3.4.2). Catalysed by CTP synthase: pyrG.
(4) CTP <=> CDP. ATP + CDP <=> ADP + CTP (R00570, EC 2.7.4.6). Catalysed by nucleoside-diphosphate kinase: ndk.

## Biotin biosynthesis, pimeloyl-ACP/CoA => biotin (module M00123, complete in this genome)
(1) Pimeloyl-[acyl-carrier protein] => 8-Amino-7-oxononanoate. Pimeloyl-[acyl-carrier protein] + L-Alanine <=> 8-Amino-7-oxononanoate + Acyl-carrier protein + CO2 (R10124, EC 2.3.1.47). Catalysed by 8-amino-7-oxononanoate synthase: bioF (QE177_05920).
(2) New starting compound: Pimeloyl-CoA => 8-Amino-7-oxononanoate. Pimeloyl-CoA + L-Alanine <=> 8-Amino-7-oxononanoate + CoA + CO2 (R03210, EC 2.3.1.47). Catalysed by 8-amino-7-oxononanoate synthase: bioF.
(3) 8-Amino-7-oxononanoate => 7,8-Diaminononanoate. S-Adenosyl-L-methionine + 8-Amino-7-oxononanoate <=> S-Adenosyl-4-methylthio-2-oxobutanoate + 7,8-Diaminononanoate (R03231, EC 2.6.1.62). Catalysed by adenosylmethionine---8-amino-7-oxononanoate aminotransferase: bioA (QE177_05910).
(4) 7,8-Diaminononanoate => Dethiobiotin. ATP + 7,8-Diaminononanoate + CO2 <=> ADP + Orthophosphate + Dethiobiotin (R03182, EC 6.3.3.3). Catalysed by dethiobiotin synthetase: bioD (QE177_05930), bioD (QE177_07085).
(5) Dethiobiotin => Biotin. Dethiobiotin + Sulfur donor + 2 S-Adenosyl-L-methionine + 2 e- + 2 H+ <=> Biotin + 2 L-Methionine + 2 5'-Deoxyadenosine (R01078, EC 2.8.1.6). Catalysed by biotin synthase: bioB (QE177_05915).

## Lipoic acid biosynthesis, plants and bacteria, octanoyl-ACP => dihydrolipoyl-E2/H (module M00881, complete in this genome)
(1) Octanoyl-[acp] => [Lipoyl-carrier protein E2]-N6-octanoyl-L-lysine. Octanoyl-[acp] + Lipoyl-carrier protein E2 <=> [Lipoyl-carrier protein E2]-N6-octanoyl-L-lysine + Acyl-carrier protein (R12427, EC 2.3.1.181). Catalysed by lipoyl(octanoyl) transferase: lipB (QE177_04105).
(2) [Lipoyl-carrier protein E2]-N6-octanoyl-L-lysine => Enzyme N6-(dihydrolipoyl)lysine. [Lipoyl-carrier protein E2]-N6-octanoyl-L-lysine + [Fe-S] cluster scaffold protein carrying a [4Fe-4S]2+ cluster + 2 S-Adenosyl-L-methionine + 2 Reduced [2Fe-2S] ferredoxin + 8 H+ <=> Enzyme N6-(dihydrolipoyl)lysine + [Fe-S] cluster scaffold protein + 2 Hydrogen sulfide + 4 Fe2+ + 2 L-Methionine + 2 5'-Deoxyadenosine + 2 Oxidized [2Fe-2S] ferredoxin (R12423, EC 2.8.1.8). Catalysed by lipoyl synthase: lipA (QE177_04100).
(3) From the substrate of step 1: Octanoyl-[acp] => [Glycine cleavage system H]-N6-octanoyl-L-lysine. Octanoyl-[acp] + Glycine cleavage system H <=> [Glycine cleavage system H]-N6-octanoyl-L-lysine + Acyl-carrier protein (R12428, EC 2.3.1.181). Catalysed by lipoyl(octanoyl) transferase: lipB.
(4) [Glycine cleavage system H]-N6-octanoyl-L-lysine => Dihydrolipoylprotein. [Glycine cleavage system H]-N6-octanoyl-L-lysine + [Fe-S] cluster scaffold protein carrying a [4Fe-4S]2+ cluster + 2 S-Adenosyl-L-methionine + 2 Reduced [2Fe-2S] ferredoxin + 8 H+ <=> Dihydrolipoylprotein + [Fe-S] cluster scaffold protein + 2 Hydrogen sulfide + 4 Fe2+ + 2 L-Methionine + 2 5'-Deoxyadenosine + 2 Oxidized [2Fe-2S] ferredoxin (R12424, EC 2.8.1.8). Catalysed by lipoyl synthase: lipA.

## Coenzyme A biosynthesis, pantothenate => CoA (module M00120, complete in this genome)
(1) Pantothenate => D-4'-Phosphopantothenate. ATP + Pantothenate <=> ADP + D-4'-Phosphopantothenate (R03018, EC 2.7.1.33). Catalysed by type I pantothenate kinase: coaA (QE177_13480).
(2) D-4'-Phosphopantothenate => (R)-4'-Phosphopantothenoyl-L-cysteine. Reaction R04230 or R04231.
(3) (R)-4'-Phosphopantothenoyl-L-cysteine => Pantetheine 4'-phosphate. Reaction R03269.
(4) Pantetheine 4'-phosphate => Dephospho-CoA. ATP + Pantetheine 4'-phosphate <=> Diphosphate + Dephospho-CoA (R03035, EC 2.7.7.3). Catalysed by pantetheine-phosphate adenylyltransferase: coaD (QE177_00500).
(5) Dephospho-CoA => CoA. ATP + Dephospho-CoA <=> ADP + CoA (R00130, EC 2.7.1.24). Catalysed by dephospho-CoA kinase: coaE (QE177_10625).

## Adenine ribonucleotide biosynthesis, IMP => ADP,ATP (module M00049, complete in this genome)
(1) IMP => N6-(1,2-Dicarboxyethyl)-AMP. Reaction R01135.
(2) N6-(1,2-Dicarboxyethyl)-AMP => AMP. N6-(1,2-Dicarboxyethyl)-AMP <=> Fumarate + AMP (R01083, EC 4.3.2.2). Catalysed by adenylosuccinate lyase: purB (QE177_08555).
(3) AMP => ADP. Reaction R00127 or R00333.
(4) ADP => ATP. ATP + NDP <=> ADP + Nucleoside triphosphate (R00331, EC 2.7.4.6). Catalysed by nucleoside-diphosphate kinase: ndk.

## Glutathione biosynthesis, glutamate => glutathione (module M00118, complete in this genome)
(1) L-Glutamate => gamma-L-Glutamyl-L-cysteine. ATP + L-Glutamate + L-Cysteine <=> ADP + Orthophosphate + gamma-L-Glutamyl-L-cysteine (R00894, EC 6.3.2.2). Catalysed by glutamate---cysteine ligase: gshA (QE177_03890).
(2) gamma-L-Glutamyl-L-cysteine => Glutathione. ATP + gamma-L-Glutamyl-L-cysteine + Glycine <=> ADP + Orthophosphate + Glutathione (R00497, EC 6.3.2.3). Catalysed by glutathione synthase: gshB (QE177_03695).

## De novo pyrimidine biosynthesis, glutamine (+ PRPP) => UMP (module M00051, partly present)
(1) L-Glutamine => Carbamoyl phosphate. 2 ATP + L-Glutamine + HCO3- + H2O <=> 2 ADP + Orthophosphate + L-Glutamate + Carbamoyl phosphate (R00575, EC 6.3.5.5). Catalysed by carbamoyl-phosphate synthase large subunit: carB (QE177_11410); carbamoyl-phosphate synthase small subunit: carA (QE177_11415).
(2) Carbamoyl phosphate => N-Carbamoyl-L-aspartate. Carbamoyl phosphate + L-Aspartate <=> Orthophosphate + N-Carbamoyl-L-aspartate (R01397, EC 2.1.3.2). Catalysed by aspartate carbamoyltransferase catalytic subunit: pyrB (QE177_01480); aspartate carbamoyltransferase regulatory subunit: pyrI (QE177_01475).
(3) N-Carbamoyl-L-aspartate => (S)-Dihydroorotate. Reaction R01993.
(4) (S)-Dihydroorotate => Orotate. (S)-Dihydroorotate + Quinone <=> Orotate + Hydroquinone (R01868, EC 1.3.5.2). Catalysed by dihydroorotate dehydrogenase: pyrD (QE177_05340).
(5) Orotate + 5-Phospho-alpha-D-ribose 1-diphosphate => Orotidine 5'-phosphate. Orotidine 5'-phosphate + Diphosphate <=> Orotate + 5-Phospho-alpha-D-ribose 1-diphosphate (R01870, EC 2.4.2.10). Catalysed by orotate phosphoribosyltransferase: pyrE (QE177_00570).
(6) Orotidine 5'-phosphate => UMP. Orotidine 5'-phosphate <=> UMP + CO2 (R00965, EC 4.1.1.23). Catalysed by orotidine-5'-phosphate decarboxylase: pyrF (QE177_07195).

## NAD biosynthesis, aspartate => quinolinate => NAD (module M00115, partly present)
(1) L-Aspartate => Iminoaspartate. L-Aspartate + Oxygen <=> Iminoaspartate + Hydrogen peroxide (R00481, EC 1.4.3.16). Catalysed by L-aspartate oxidase: nadB (QE177_09930).
(2) Iminoaspartate => Quinolinate. Quinolinate + 2 H2O + Orthophosphate <=> Iminoaspartate + Glycerone phosphate (R04292, EC 2.5.1.72). Catalysed by quinolinate synthase: nadA (QE177_04915).
(3) Quinolinate => Nicotinate D-ribonucleotide. Nicotinate D-ribonucleotide + Diphosphate + CO2 <=> Quinolinate + 5-Phospho-alpha-D-ribose 1-diphosphate (R03348, EC 2.4.2.19). Catalysed by nicotinate-nucleotide pyrophosphorylase (carboxylating): nadC (QE177_10605).
(4) Nicotinate D-ribonucleotide => Deamino-NAD+. ATP + Nicotinate D-ribonucleotide <=> Diphosphate + Deamino-NAD+ (R03005, EC 2.7.7.18). Catalysed by nicotinate-nucleotide adenylyltransferase: nadD (QE177_04145).
(5) Deamino-NAD+ => NAD+. Reaction R00189 or R00257.

## Molybdenum cofactor biosynthesis, GTP => molybdenum cofactor (module M00880, partly present)
(1) GTP => (8S)-3',8-Cyclo-7,8-dihydroguanosine 5'-triphosphate. GTP + S-Adenosyl-L-methionine + Reduced acceptor <=> (8S)-3',8-Cyclo-7,8-dihydroguanosine 5'-triphosphate + 5'-Deoxyadenosine + L-Methionine + Acceptor (R09394, EC 4.1.99.22). Catalysed by GTP 3',8-cyclase: moaA (QE177_05945).
(2) (8S)-3',8-Cyclo-7,8-dihydroguanosine 5'-triphosphate => Precursor Z. (8S)-3',8-Cyclo-7,8-dihydroguanosine 5'-triphosphate + H2O <=> Precursor Z + Diphosphate (R11372, EC 4.6.1.17). Catalysed by cyclic pyranopterin monophosphate synthase: moaC (QE177_05950).
(3) Precursor Z => Molybdopterin. Precursor Z + 2 Thiocarboxy-[sulfur-carrier protein] <=> Molybdopterin + 2 Sulfur-carrier protein (R09395, EC 2.8.1.12). Catalysed by molybdopterin synthase catalytic subunit: moaE (QE177_05960).
(4) Molybdopterin => Adenylated molybdopterin. ATP + Molybdopterin <=> Diphosphate + Adenylated molybdopterin (R09726, EC 2.7.7.75). Catalysed by molybdopterin adenylyltransferase: mog (QE177_11575).
(5) Adenylated molybdopterin => Molybdoenzyme molybdenum cofactor. Reaction R09735.

## C1-unit interconversion, prokaryotes (module M00140, partly present)
(1) Tetrahydrofolate => 5,10-Methylenetetrahydrofolate. 5,10-Methylenetetrahydrofolate + Glycine + H2O <=> Tetrahydrofolate + L-Serine (R00945, EC 2.1.2.1). Catalysed by glycine hydroxymethyltransferase: glyA (QE177_09810).
(2) 5,10-Methylenetetrahydrofolate <=> 5,10-Methenyltetrahydrofolate. 5,10-Methylenetetrahydrofolate + NADP+ <=> 5,10-Methenyltetrahydrofolate + NADPH (R01220, EC 1.5.1.5). Catalysed by methylenetetrahydrofolate dehydrogenase (NADP+) / methenyltetrahydrofolate cyclohydrolase: folD (QE177_10980).
(3) 5,10-Methenyltetrahydrofolate <=> 10-Formyltetrahydrofolate. 5,10-Methenyltetrahydrofolate + H2O <=> 10-Formyltetrahydrofolate + H+ (R01655, EC 3.5.4.9). Catalysed by methylenetetrahydrofolate dehydrogenase (NADP+) / methenyltetrahydrofolate cyclohydrolase: folD.
(4) 10-Formyltetrahydrofolate => Tetrahydrofolate. Reaction R00943.

## Further reactions
  Uroporphyrinogen III => Precorrin 2. 2 S-Adenosyl-L-methionine + Uroporphyrinogen III <=> 2 S-Adenosyl-L-homocysteine + Precorrin 2 (R03194, EC 2.1.1.107). Catalysed by uroporphyrin-III C-methyltransferase: hemX (QE177_00985).
  Coproporphyrin III => Fe-coproporphyrin III. Fe-coproporphyrin III + 2 H+ <=> Coproporphyrin III + Fe2+ (R11329, EC 4.99.1.9). Catalysed by protoporphyrin/coproporphyrin ferrochelatase: hemH.
  7,8-Dihydroneopterin => 6-(Hydroxymethyl)-7,8-dihydropterin. 7,8-Dihydroneopterin <=> Glycolaldehyde + 6-(Hydroxymethyl)-7,8-dihydropterin (R03504, EC 4.1.2.25). Catalysed by 7,8-dihydroneopterin aldolase/epimerase/oxygenase: folB (QE177_02285).
  6-(Hydroxymethyl)-7,8-dihydropterin => Dihydropteroate. 6-(Hydroxymethyl)-7,8-dihydropterin + 4-Aminobenzoate <=> Dihydropteroate + H2O (R03066, EC 2.5.1.15). Catalysed by dihydropteroate synthase: folP (QE177_01300).
  6-Hydroxymethyl-7,8-dihydropterin diphosphate => Dihydropteroate. 6-Hydroxymethyl-7,8-dihydropterin diphosphate + 4-Aminobenzoate <=> Diphosphate + Dihydropteroate (R03067, EC 2.5.1.15). Catalysed by dihydropteroate synthase: folP.
  Dihydrofolate <=> Tetrahydrofolate. Tetrahydrofolate + NAD+ <=> Dihydrofolate + NADH + H+ (R00936, EC 1.5.1.3). Catalysed by dihydrofolate reductase: folA (QE177_02385).
  Dihydrofolate <=> Tetrahydrofolate. Tetrahydrofolate + NADP+ <=> Dihydrofolate + NADPH + H+ (R00939, EC 1.5.1.3). Catalysed by dihydrofolate reductase: folA.
  D-Glucose 1-phosphate => UDP-glucose. UTP + D-Glucose 1-phosphate <=> Diphosphate + UDP-glucose (R00289, EC 2.7.7.9). Catalysed by UTP--glucose-1-phosphate uridylyltransferase: galU (QE177_07345).
  8-Amino-7-(carboxyamino)nonanoate => Dethiobiotin. 8-Amino-7-(carboxyamino)nonanoate + ATP <=> Dethiobiotin + ADP + Orthophosphate (R12934, EC 6.3.3.3). Catalysed by dethiobiotin synthetase: bioD.
  7,8-Dihydroneopterin 3'-triphosphate => Dihydroneopterin phosphate. 7,8-Dihydroneopterin 3'-triphosphate + H2O <=> Dihydroneopterin phosphate + Diphosphate (R04638, EC 3.6.1.67). Catalysed by dihydroneopterin triphosphate diphosphatase: nudB (QE177_06670).
  Chorismate => 4-Amino-4-deoxychorismate. Chorismate + L-Glutamine <=> 4-Amino-4-deoxychorismate + L-Glutamate (R01716, EC 2.6.1.85). Catalysed by para-aminobenzoate synthetase component I: pabB (QE177_06365).
  4-Amino-4-deoxychorismate => 4-Aminobenzoate. 4-Amino-4-deoxychorismate <=> 4-Aminobenzoate + Pyruvate (R05553, EC 4.1.3.38). Catalysed by 4-amino-4-deoxychorismate lyase: pabC (QE177_08685).
  Heme => Heme O. Heme + H2O + trans,trans-Farnesyl diphosphate <=> Heme O + Diphosphate (R07411, EC 2.5.1.141). Catalysed by heme o synthase: cyoE (QE177_11265).
  GTP => 7,8-Dihydroneopterin 3'-triphosphate. GTP + H2O <=> 7,8-Dihydroneopterin 3'-triphosphate + Formate (R00424, EC 3.5.4.16). Catalysed by GTP cyclohydrolase IA: folE (QE177_06045).
  7,8-Dihydroneopterin 3'-triphosphate => 6-Pyruvoyltetrahydropterin. 7,8-Dihydroneopterin 3'-triphosphate <=> 6-Pyruvoyltetrahydropterin + Triphosphate (R04286, EC 4.2.3.12). Catalysed by 6-pyruvoyltetrahydropterin/6-carboxytetrahydropterin synthase: queD (QE177_02790).
  4-Methyl-5-(2-phosphooxyethyl)thiazole + 4-Amino-5-hydroxymethyl-2-methylpyrimidine diphosphate => Thiamin monophosphate. 4-Amino-5-hydroxymethyl-2-methylpyrimidine diphosphate + 4-Methyl-5-(2-phosphooxyethyl)thiazole <=> Diphosphate + Thiamin monophosphate (R03223, EC 2.5.1.3). Catalysed by thiamine-phosphate pyrophosphorylase: thiE.
  NAD+ => NADP+. ATP + NAD+ <=> ADP + NADP+ (R00104, EC 2.7.1.23). Catalysed by NAD+ kinase: nadK (QE177_09955).
  Dihydrofolate <=> Folate. Dihydrofolate + NAD+ <=> Folate + NADH + H+ (R02235, EC 1.5.1.3). Catalysed by dihydrofolate reductase: folA.
  Folate => Tetrahydrofolate. Tetrahydrofolate + 2 NAD+ <=> Folate + 2 NADH + 2 H+ (R00937, EC 1.5.1.3). Catalysed by dihydrofolate reductase: folA.
  Folate => Tetrahydrofolate. Tetrahydrofolate + 2 NADP+ <=> Folate + 2 NADPH + 2 H+ (R00940, EC 1.5.1.3). Catalysed by dihydrofolate reductase: folA.
  Dihydrofolate <=> Folate. Dihydrofolate + NADP+ <=> Folate + NADPH + H+ (R02236, EC 1.5.1.3). Catalysed by dihydrofolate reductase: folA.
  Enzyme N6-(dihydrolipoyl)lysine <=> Enzyme N6-(lipoyl)lysine. Enzyme N6-(dihydrolipoyl)lysine + NAD+ <=> Enzyme N6-(lipoyl)lysine + NADH + H+ (R07618, EC 1.8.1.4). Catalysed by dihydrolipoyl dehydrogenase: lpdA (QE177_10585).
  Pyridoxal <=> Pyridoxal phosphate. ATP + Pyridoxal <=> ADP + Pyridoxal phosphate (R00174, EC 2.7.1.35). Catalysed by pyridoxine kinase: pdxY (QE177_07550).
  L-Methionine => S-Adenosyl-L-methionine. Orthophosphate + Diphosphate + S-Adenosyl-L-methionine <=> ATP + L-Methionine + H2O (R00177, EC 2.5.1.6). Catalysed by S-adenosylmethionine synthetase: metK (QE177_10795).
  Nicotinamide => Nicotinate. Nicotinamide + H2O <=> Nicotinate + Ammonia (R01268, EC 3.5.1.19). Catalysed by nicotinamidase/pyrazinamidase: pncA (QE177_07395).
  Nicotinate => Nicotinate D-ribonucleotide. Nicotinate D-ribonucleotide + Diphosphate + ADP + Orthophosphate <=> Nicotinate + 5-Phospho-alpha-D-ribose 1-diphosphate + ATP + H2O + H+ (R01724, EC 6.3.4.21). Catalysed by nicotinate phosphoribosyltransferase: pncB (QE177_05330).
  Pyridoxine <=> Pyridoxine phosphate. ATP + Pyridoxine <=> ADP + Pyridoxine phosphate (R01909, EC 2.7.1.35). Catalysed by pyridoxine kinase: pdxY.
  7,8-Dihydrobiopterin => Tetrahydrobiopterin. Tetrahydrobiopterin + NADP+ <=> 7,8-Dihydrobiopterin + NADPH + H+ (R11765, EC 1.5.1.3). Catalysed by dihydrofolate reductase: folA.

## Other genes on the map
  folK (QE177_03115): 2-amino-4-hydroxy-6-hydroxymethyldihydropteridine diphosphokinase [K00950; EC 2.7.6.3]

## Modules complete in this genome
  Riboflavin biosynthesis, plants and bacteria, GTP => riboflavin/FMN/FAD (M00125)
  Thiamine biosynthesis, prokaryotes, AIR (+ DXP/tyrosine) => TMP/TPP (M00127)
  Adenine ribonucleotide biosynthesis, IMP => ADP,ATP (M00049)
  Pyrimidine ribonucleotide biosynthesis, UMP => UDP/UTP,CDP/CTP (M00052)
  Menaquinone biosynthesis, chorismate (+ polyprenyl-PP) => menaquinol (M00116)
  Ubiquinone biosynthesis, prokaryotes, chorismate (+ polyprenyl-PP) => ubiquinol (M00117)
  Glutathione biosynthesis, glutamate => glutathione (M00118)
  Coenzyme A biosynthesis, pantothenate => CoA (M00120)
  Heme biosynthesis, plants and bacteria, glutamate => heme (M00121)
  Biotin biosynthesis, pimeloyl-ACP/CoA => biotin (M00123)
  Pyridoxal phosphate biosynthesis, erythrose-4P => pyridoxal-P (M00124)
  Pimeloyl-ACP biosynthesis, BioC-BioH pathway, malonyl-ACP => pimeloyl-ACP (M00572)
  Lipoic acid biosynthesis, plants and bacteria, octanoyl-ACP => dihydrolipoyl-E2/H (M00881)
